A KEGG organism pathway
Organism: Enterococcus faecium Aus0004 (Prokaryotes > Bacteria > Bacilli > Enterococcus)
Derived from the reference map by orthology, which does not show that the pathway is active here.

[Reaction sequence 1 (genes listed for only part of it)]
Step 1: Phosphoenolpyruvate + D-Erythrose 4-phosphate => 2-Dehydro-3-deoxy-D-arabino-heptonate 7-phosphate. Phosphoenolpyruvate + D-Erythrose 4-phosphate + H2O <=> 2-Dehydro-3-deoxy-D-arabino-heptonate 7-phosphate + Orthophosphate (R01826, EC 2.5.1.54). Catalysed by 3-deoxy-7-phosphoheptulonate synthase: EFAU004_01582.
Step 2: 2-Dehydro-3-deoxy-D-arabino-heptonate 7-phosphate => 3-Dehydroquinate. 2-Dehydro-3-deoxy-D-arabino-heptonate 7-phosphate <=> 3-Dehydroquinate + Orthophosphate (R03083, EC 4.2.3.4). Catalysed by 3-dehydroquinate synthase: aroB (EFAU004_01581).
Step 3: 3-Dehydroquinate <=> 3-Dehydroshikimate. 3-Dehydroquinate <=> 3-Dehydroshikimate + H2O (R03084, EC 4.2.1.10). Catalysed by 3-dehydroquinate dehydratase I: aroD (EFAU004_01787).
Step 4: 3-Dehydroshikimate <=> Shikimate. Reaction R02413. No gene is listed for this step.
Step 5: Shikimate => Shikimate 3-phosphate. ATP + Shikimate <=> ADP + Shikimate 3-phosphate (R02412, EC 2.7.1.71). Catalysed by shikimate kinase: EFAU004_01577.
Step 6: Shikimate 3-phosphate <=> 5-O-(1-Carboxyvinyl)-3-phosphoshikimate. Phosphoenolpyruvate + Shikimate 3-phosphate <=> Orthophosphate + 5-O-(1-Carboxyvinyl)-3-phosphoshikimate (R03460, EC 2.5.1.19). Catalysed by 3-phosphoshikimate 1-carboxyvinyltransferase: aroA (EFAU004_01578).
Step 7: 5-O-(1-Carboxyvinyl)-3-phosphoshikimate => Chorismate. 5-O-(1-Carboxyvinyl)-3-phosphoshikimate <=> Chorismate + Orthophosphate (R01714, EC 4.2.3.5). Catalysed by chorismate synthase: aroC (EFAU004_01580).

[Further reactions]
  Prephenate => Phenylpyruvate. Prephenate <=> Phenylpyruvate + H2O + CO2 (R01373, EC 4.2.1.51). Catalysed by prephenate dehydratase: EFAU004_01576.
  Prephenate <=> 3-(4-Hydroxyphenyl)pyruvate. Prephenate + NAD+ <=> 3-(4-Hydroxyphenyl)pyruvate + CO2 + NADH + H+ (R01728, EC 1.3.1.12). Catalysed by prephenate dehydrogenase: EFAU004_01579.
  L-Arogenate => L-Phenylalanine. L-Arogenate <=> L-Phenylalanine + H2O + CO2 (R00691, EC 4.2.1.51). Catalysed by prephenate dehydratase: EFAU004_01576.

Name of this pathway: Phenylalanine, tyrosine and tryptophan biosynthesis - Enterococcus faecium Aus0004
KEGG pathway efc00400
Class: Metabolism > Amino acid metabolism
